One subsystem of Generic genome-scale metabolic model of Homo sapiens (lalith747/se23ucab012-imat-metabolic-pipeline), a genome-scale metabolic model of Homo sapiens: 36 reactions and 22 genes.

reaction | equation | compartment | EC | gene rule | PMID
cytochrome P450 (pregnenolone) | H+ + NADPH + O2 + pregnenolone -> 17alpha-hydroxypregnenolone + H2O + NADP+ | endoplasmic reticulum | 1.14.14.19 | CYP17A1 | -
cytochrome P450 (17alpha-hydroxypregnenolone) | 17alpha-hydroxypregnenolone + NADPH + O2 <-> acetate + dehydroepiandrosterone + H2O + NADP+ | endoplasmic reticulum | 1.14.99.- | CYP17A1 | 7578007, 10049998, 7578007, 10049998
dehydroepiandrosterone:NAD+ oxidoreductase | dehydroepiandrosterone + NAD+ -> 5-androstene-3,17-dione + H+ + NADH | endoplasmic reticulum | 1.1.1.145 | HSD3B1 or HSD3B2 | -
steroid Delta-isomerase (5-androstene-3,17-dione) | 5-androstene-3,17-dione + H+ + NAD+ -> 4-androstene-3,17-dione + NADH | endoplasmic reticulum | 5.3.3.1 | HSD3B1 or HSD3B2 | 2243100, 9536209
testosterone:NADP+ 17-oxidoreductase | 4-androstene-3,17-dione + H+ + NADPH -> NADP+ + testosterone | endoplasmic reticulum | 1.1.1.62, 1.1.1.64 | HSD17B6 or HSD17B1 or HSD17B3 or HSD17B7 or HSD17B12 or AKR1C3 or HSD17B11 | 10049998
dihydrotestosterone:NADP+ delta4-oxidoreductase | H+ + NADPH + testosterone -> 5-alpha-dihydrotestosterone + NADP+ | endoplasmic reticulum | 1.3.1.22 | SRD5A3 or SRD5A1 or SRD5A2 | 2339109, 1944596, 9208814, 17986282, 9536209
3beta-hydroxy-Delta(5)-steroid dehydrogenase (5-alpha-dihydrotestosterone) | 5-alpha-dihydrotestosterone + NADH <-> androstenediol + H+ + NAD+ | endoplasmic reticulum | 1.1.1.145 | HSD3B1 or HSD3B2 | 11134149, 10487690
Steryl-Sulfatase | 5-alpha-dihydrotestosterone + H+ + sulfate <-> 5alpha-dihydrotestosterone-sulfate + H2O | endoplasmic reticulum | 3.1.6.2 | STS | 11886493
5alpha-androstane-3,17-dione:NADP+ delta4-oxidoreductase | 4-androstene-3,17-dione + H+ + NADPH <-> 5alpha-androstane-3,17-dione + NADP+ | endoplasmic reticulum | 1.3.1.22 | SRD5A3 or SRD5A1 or SRD5A2 | -
Androsterone:NAD+ oxidoreductase | 5alpha-androstane-3,17-dione + H+ + NADH -> androsterone + NAD+ | endoplasmic reticulum | 1.1.1.209, 1.1.1.213, 1.1.1.50 | AKR1C2 or AKR1C1 or AKR1C3 or AKR1C4 | -
Steryl-Sulfatase | androsterone + H+ + sulfate <-> androsterone sulfate + H2O | endoplasmic reticulum | 3.1.6.2 | STS | 2969800
Androsterone:NADP+ oxidoreductase | 5alpha-androstane-3,17-dione + H+ + NADPH -> androsterone + NADP+ | endoplasmic reticulum | 1.1.1.209, 1.1.1.213, 1.1.1.50 | AKR1C2 or AKR1C1 or AKR1C3 or AKR1C4 | -
steroid sulfatase (androsterone sulfate) | androsterone sulfate + H2O <-> androsterone + H+ + sulfate | cytosol | 3.1.6.2 | STS | 2969800
steroid sulfatase (5-alpha-dihydrotestosterone) | 5-alpha-dihydrotestosterone + H+ + sulfate <-> 5alpha-dihydrotestosterone-sulfate + H2O | cytosol | 3.1.6.2 | STS | 11886493
3Beta-Hydroxy-Delta5-Steroid Dehydrogenase | androstenediol + H+ + NAD+ <-> 5-alpha-dihydrotestosterone + NADH | mitochondria | 1.1.1.145 | HSD3B1 or HSD3B2 | 10487690, 11134149
Steryl-Sulfatase | 5-alpha-dihydrotestosterone + H+ + sulfate <-> 5alpha-dihydrotestosterone-sulfate + H2O | lysosome | 3.1.6.2 | STS | 11886493
Steryl-Sulfatase | androsterone + H+ + sulfate <-> androsterone sulfate + H2O | lysosome | 3.1.6.2 | STS | 2969800
cytochrome P450 (pregnenolone) | H+ + NADPH + O2 + pregnenolone -> 17alpha-hydroxypregnenolone + H2O + NADP+ | cytosol | 1.14.14.19 | CYP17A1 | 10406467
cytochrome P450 (17alpha-hydroxypregnenolone) | 17alpha-hydroxypregnenolone + 2 H+ + 2 NADPH + O2 -> acetaldehyde + dehydroepiandrosterone + 2 H2O + 2 NADP+ | cytosol | 1.14.14.32 | CYP17A1 | 10406467, 9536209
dehydroepiandrosterone:NAD+ oxidoreductase | dehydroepiandrosterone + NAD+ -> 5-androstene-3,17-dione + H+ + NADH | cytosol | 1.1.1.145 | HSD3B1 or HSD3B2 | -
steroid Delta-isomerase (5-androstene-3,17-dione) | 5-androstene-3,17-dione + H+ + NAD+ -> 4-androstene-3,17-dione + NADH | cytosol | 5.3.3.1 | HSD3B1 or HSD3B2 | 2243100, 9536209
testosterone:NADP+ 17-oxidoreductase | 4-androstene-3,17-dione + H+ + NADPH -> NADP+ + testosterone | cytosol | 1.1.1.62, 1.1.1.64 | HSD17B6 or HSD17B2 or HSD17B1 or HSD17B3 or HSD17B7 or AKR1C3 or HSD17B11 or HSD17B8 | 2197970, 8547185, 8075637, 9536209, 10049998
dihydrotestosterone:NADP+ delta4-oxidoreductase | H+ + NADPH + testosterone -> 5-alpha-dihydrotestosterone + NADP+ | cytosol | 1.3.1.22 | SRD5A3 or SRD5A1 or SRD5A2 | 2339109, 1944596, 9208814, 17986282, 9536209
3beta-Hydroxysteroid:NADP+ oxidoreductase | 5-alpha-dihydrotestosterone + H+ + NADPH <-> 5alpha-androstane-3alpha,17beta-diol + NADP+ | cytosol | 1.1.1.50 | AKR1C4 | 11134149, 10487690
3beta-hydroxy-Delta(5)-steroid dehydrogenase (5-alpha-dihydrotestosterone) | 5-alpha-dihydrotestosterone + NADH <-> androstenediol + H+ + NAD+ | cytosol | 1.1.1.145 | HSD3B1 or HSD3B2 | 11134149, 10487690
5alpha-androstane-3,17-dione:NADP+ delta4-oxidoreductase | 4-androstene-3,17-dione + H+ + NADPH <-> 5alpha-androstane-3,17-dione + NADP+ | cytosol | 1.3.1.3, 1.3.99.6 | AKR1D1 | -
Androsterone:NAD+ oxidoreductase | 5alpha-androstane-3,17-dione + H+ + NADH -> androsterone + NAD+ | cytosol | 1.1.1.209, 1.1.1.213, 1.1.1.50 | AKR1C2 or AKR1C1 or AKR1C3 or AKR1C4 | -
Androsterone:NADP+ oxidoreductase | 5alpha-androstane-3,17-dione + H+ + NADPH -> androsterone + NADP+ | cytosol | 1.1.1.209, 1.1.1.213, 1.1.1.50 | AKR1C2 or AKR1C1 or AKR1C3 or AKR1C4 | -
3'-phosphoadenylylsulfate:alcohol sulfotransferase | dehydroepiandrosterone + PAPS -> dehydroepiandrosterone sulfate + H+ + PAP | cytosol | 2.8.2.4 | SULT1E1 | 7589785, 10049998
cytochrome P450 (17alpha-hydroxypregnenolone) | 17alpha-hydroxypregnenolone + NADPH + O2 -> acetate + dehydroepiandrosterone + H2O + NADP+ | cytosol | 1.14.99.- | CYP17A1 | 7578007, 10049998, 7578007, 10049998
sulfotransferase (17alpha-hydroxypregnenolone) | 17alpha-hydroxypregnenolone + PAPS -> 17alpha-hydroxypregnenolone sulfate + H+ + PAP | cytosol | 2.8.2.2 | SULT2B1 | 1606923, 10049998
steroid sulfatase (17alpha-hydroxypregnenolone sulfate) | 17alpha-hydroxypregnenolone sulfate + H2O -> 17alpha-hydroxypregnenolone + H+ + sulfate | cytosol | 3.1.6.2 | STS | 1606923, 10049998
17alpha-Hydroxypregnenolone:NAD+ 3-oxidoreductase | 17alpha-hydroxypregnenolone + NAD+ -> H+ + NADH + pregn-5-ene-3,20-dione-17-ol | cytosol | 1.1.1.145 | HSD3B1 or HSD3B2 | 2243100, 2770297, 1944309, 12832414
steroid Delta-isomerase (pregn-5-ene-3,20-dione-17-ol) | pregn-5-ene-3,20-dione-17-ol -> 17alpha-hydroxyprogesterone | cytosol | 5.3.3.1 | HSD3B1 or HSD3B2 | 2243100
3'-phosphoadenylyl-sulfate:pregnenolone sulfotransferase | PAPS + pregnenolone -> H+ + PAP + pregnenolone sulfate | cytosol | 2.8.2.2 | SULT2B1 | -
Pregnenolone-sulfate sulfohydrolase | H2O + pregnenolone sulfate -> H+ + pregnenolone + sulfate | cytosol | 3.1.6.2 | STS | 10049998, 1606923

Genes: CYP17A1, SULT2B1, STS, HSD3B1, HSD3B2, SULT1E1, HSD17B6, HSD17B2, HSD17B1, HSD17B3, HSD17B7, AKR1C3, HSD17B11, HSD17B8, HSD17B12, SRD5A3, SRD5A1, SRD5A2, AKR1C4, AKR1D1, AKR1C2, AKR1C1

Subsystem: Androgen metabolism